bin_009 (David-Lee86/min-com-choc): reactive oxygen species degradation
Organism: an organism or community that the file does not name
4 reactions and 6 genes.

- 2 hydrogen peroxide => 2 H2O + dioxygen in the cytosol. hydrogen-peroxide:hydrogen-peroxide oxidoreductase, encoded by (bin_009_contig21_55742_56950_-) or (bin_009_contig21_54966_55733_-).
- hydrogen peroxide + Fe2+ => hydroxyl radical + OH- + Fe3+ in the cytosol. Fenton reaction, no gene assigned.
- 2 superoxide + 2 H+ => hydrogen peroxide + dioxygen in the cytosol. Superoxide:superoxide oxidoreductase, encoded by (bin_009_contig25_2322_2999_-) or (bin_009_contig15_20566_21168_-) or (bin_009_contig19_151280_151888_+).
- 2 glutathione + hydrogen peroxide => glutathione disulfide + 2 H2O in the cytosol. Glutathione:hydrogen-peroxide oxidoreductase, encoded by bin_009_contig19_13083_13604_+.

Genes: bin_009_contig21_55742_56950_-, bin_009_contig21_54966_55733_-, bin_009_contig25_2322_2999_-, bin_009_contig15_20566_21168_-, bin_009_contig19_151280_151888_+, bin_009_contig19_13083_13604_+